One subsystem of 1273103.0 (lanl/friendlyNets), a genome-scale metabolic model of Megasphaera sp. NM10: 4 reactions and 8 genes.
The model file names no subsystems; reactions are grouped by the subsystem or pathway that their identifiers have in BiGG, VMH, KEGG or MetaCyc, so a group may be only a fragment of its pathway.

1. (S)-methylmalonyl-CoA carboxy-lyase (propanoyl-CoA-forming), EC 4.1.1.41, 4.1.1.94, 7.2.4.3
   H+ + D-methylmalonyl-CoA => CO2 + Propionyl-CoA  (cytosol)
   Genes: EPP18207.1

2. propanoyl-CoA:phosphate propanoyltransferase, EC 2.3.1.-, 2.3.1.222, 2.3.1.8
   Phosphate + Propionyl-CoA <=> Propionyl phosphate + CoA  (cytosol)
   Genes: EPP18864.1

3. Propane-1,3-diol:NAD+ 1-oxidoreductase, EC 1.1.1.1, 1.1.1.202
   Propanal + NADH + H+ <=> Optal + NAD  (cytosol)
   Genes: EPP15743.1 or EPP18062.1 or EPP16430.1 or EPP19090.1

4. Acetoacetyl-CoA:acetate CoA-transferase, EC 2.8.3.-, 2.8.3.8
   Acetate + Acetoacetyl-CoA <=> Acetyl-CoA + Acetoacetate  (cytosol)
   Genes: EPP17978.1 or EPP14945.1

Subsystem: Propanoate metabolism